EMBL GEMs Lactobacillus reuteri DSM 20016: Vitamins and Cofactor Biosynthesis
Organism: Lactobacillus reuteri DSM 20016
4 reactions and 2 genes.
The model file names no subsystems; reactions are grouped by the subsystem or pathway that their identifiers have in BiGG, VMH, KEGG or MetaCyc, so a group may be only a fragment of its pathway.

1. Hydroxymethylpyrimidine kinase (CTP)
   4-Amino-5-hydroxymethyl-2-methylpyrimidine + CTP => 4-Amino-2-methyl-5-phosphomethylpyrimidine + CDP + H+  (cytosol)
   Genes: WP_012390570.1

2. Hydroxymethylpyrimidine kinase (UTP)
   4-Amino-5-hydroxymethyl-2-methylpyrimidine + UTP => 4-Amino-2-methyl-5-phosphomethylpyrimidine + H+ + UDP  (cytosol)
   Genes: WP_012390570.1

3. Hydroxymethylpyrimidine kinase (GTP)
   4-Amino-5-hydroxymethyl-2-methylpyrimidine + GTP => 4-Amino-2-methyl-5-phosphomethylpyrimidine + GDP + H+  (cytosol)
   Genes: WP_012390570.1

4. Phosphopantothenate-cysteine ligase, EC 6.3.2.5
   D-4'-Phosphopantothenate + CTP + L-Cysteine => N-((R)-4-Phosphopantothenoyl)-L-cysteine + CDP + H+ + Phosphate  (cytosol)
   Genes: WP_003668395.1